TCA Cycle in Staphylococcus aureus subsp. aureus MW2
Subsystem of Staphylococcus_aureus_subsp._aureus_MW2_SEED_model (yw595/SEED), a genome-scale metabolic model of Staphylococcus aureus subsp. aureus MW2. It holds 14 reactions and 15 genes.

1. (S)-Malate hydro-lyase, EC 4.2.1.2
   L-Malate ⇌ H2O + Fumarate  (cytosol)
   Genes: peg.1792

2. Succinate:CoA ligase (ADP-forming), EC 6.2.1.5
   ATP + CoA + Succinate ⇌ ADP + Phosphate + Succinyl-CoA  (cytosol)
   Genes: peg.1128 and peg.1129 and peg.1128

3. 2-oxoglutarate synthase (rev), EC 1.2.7.3
   CO2 + H+ + Succinyl-CoA + Reducedferredoxin ⇌ CoA + 2-Oxoglutarate + Oxidizedferredoxin  (cytosol)
   Genes: peg.1172

4. 2-Oxoglutarate:Thiamin diphosphate 2-oxidoreductase(decarboxylating, EC 1.2.4.2
   2-Oxoglutarate + TPP + H+ → CO2 + 3-Carboxy-1-hydroxypropyl-ThPP  (cytosol)
   Genes: peg.1303

5. 3-Carboxy-1-hydroxypropyl-ThPP:lipoamde, EC 1.2.4.2
   Lipoamide + 3-Carboxy-1-hydroxypropyl-ThPP ⇌ TPP + S-Succinyldihydrolipoamide  (cytosol)
   Genes: peg.1303

6. succinyl-CoA:enzyme N6-(dihydrolipoyl)lysine S-succinyltransferase, EC 2.3.1.61
   Succinyl-CoA + Dihydrolipoamide ⇌ CoA + S-Succinyldihydrolipoamide  (cytosol)
   Genes: peg.1302

7. Dihydrolipoamide:NAD+ oxidoreductase, EC 1.8.1.4
   NAD + Dihydrolipoamide ⇌ NADH + H+ + Lipoamide  (cytosol)
   Genes: peg.976 and peg.977 and peg.976 and peg.977 and peg.978 and peg.976 and peg.977 and peg.978 and peg.979 and peg.976

8. (S)-Malate:(acceptor) oxidoreductase, EC 1.1.99.16
   FAD + L-Malate ⇌ Oxaloacetate + FADH2  (cytosol)
   Genes: (peg.2526) or (peg.2286)

9. Citrate oxaloacetate-lyase ((pro-3S)-CH2COO- -> acetyl-CoA), EC 2.3.3.3
   H2O + Acetyl-CoA + Oxaloacetate → CoA + H+ + Citrate  (cytosol)
   Genes: peg.1639

10. citrate hydro-lyase, EC 4.2.1.3
   Citrate ⇌ Isocitrate  (cytosol)
   Genes: peg.1237

11. Isocitrate:NADP+ oxidoreductase (decarboxylating), EC 1.1.1.42
   NADP + Isocitrate ⇌ NADPH + H+ + Oxalosuccinate  (cytosol)
   Genes: peg.1638

12. Oxalosuccinate:NADP+ oxidoreductase (decarboxylating), EC 1.1.1.42
   H+ + Oxalosuccinate → CO2 + 2-Oxoglutarate  (cytosol)
   Genes: peg.1638

13. isocitrate hydro-lyase, EC 4.2.1.3
   Isocitrate ⇌ H2O + cis-Aconitate  (cytosol)
   Genes: peg.1237

14. citrate hydro-lyase, EC 4.2.1.3
   Citrate ⇌ H2O + cis-Aconitate  (cytosol)
   Genes: peg.1237

Genes: peg.1638, peg.1237, peg.1792, peg.1639, peg.1128, peg.1129, peg.1172, peg.976, peg.977, peg.978, peg.979, peg.2526, peg.2286, peg.1302, peg.1303